CP012830 (sDiegoMart/coralme): Cofactor and Prosthetic Group Biosynthesis, Queuosine biosynthesis
Organism: an organism or community that the file does not name
9 reactions and 3 genes.
The model file names no subsystems; reactions are grouped by the subsystem or pathway that their identifiers have in BiGG, VMH, KEGG or MetaCyc, so a group may be only a fragment of its pathway.

1. TRNA guanosine34 transglycosylase  trnaasp (TGTASE3), EC 2.4.2.29
   7-aminomethyl-7-deazaguanine + TRNA(Asp) => Guanine + TRNA Asp preQ1 modified  (cytosol)
   Genes: G_PA14_14600

2. S adenosylmethioninetRNA ribosyltransferase isomerase  trnaasp (QUEA3), EC 2.4.99.17
   S-Adenosyl-L-methionine + TRNA Asp preQ1 modified => 2 H+ + Adenine + L-Methionine + Trnaasp epoxyqueuosine34  (cytosol)
   Genes: G_PA14_14590

3. Epoxyqueuosine reductase  trnaasp (QOR3), EC 1.17.99.6
   H+ + NADH + Trnaasp epoxyqueuosine34 => H2O + NAD+ + TRNA asp queuosine34  (cytosol)
   Genes: G_PA14_65400

4. TRNA guanosine34 transglycosylase  trnatyr (TGTASE2), EC 2.4.2.29
   TRNA(Tyr) + 7-aminomethyl-7-deazaguanine => Guanine + TRNA Tyr preQ1 modified  (cytosol)
   Genes: G_PA14_14600

5. S adenosylmethioninetRNA ribosyltransferase isomerase  trnatyr (QUEA2), EC 2.4.99.17
   S-Adenosyl-L-methionine + TRNA Tyr preQ1 modified => 2 H+ + Adenine + L-Methionine + Trnatyr epoxyqueuosine34  (cytosol)
   Genes: G_PA14_14590

6. Epoxyqueuosine reductase  trnatyr (QOR2), EC 1.17.99.6
   H+ + NADH + Trnatyr epoxyqueuosine34 => H2O + NAD+ + TRNA tyr queuosine34  (cytosol)
   Genes: G_PA14_65400

7. TRNA guanosine34 transglycosylase  trnahis (TGTASE1), EC 2.4.2.29
   TRNA(His) + 7-aminomethyl-7-deazaguanine => Guanine + L Histidyl tRNA His preQ1 modified  (cytosol)
   Genes: G_PA14_14600

8. S adenosylmethioninetRNA ribosyltransferase isomerase  trnahis (QUEA1), EC 2.4.99.17
   S-Adenosyl-L-methionine + L Histidyl tRNA His preQ1 modified => 2 H+ + Adenine + L-Methionine + L Histidyl tRNA His epoxyqueuosine34  (cytosol)
   Genes: G_PA14_14590

9. Epoxyqueuosine reductase  trnahis (QOR1), EC 1.17.99.6
   H+ + NADH + L Histidyl tRNA His epoxyqueuosine34 => H2O + NAD+ + L Histidyl tRNA His queuosine34  (cytosol)
   Genes: G_PA14_65400